Organism: Haemophilus haemolyticus M19501
Category: Metabolite Pathway / Metabolic
Propagated by homology from SMP0001771

Description:
Phospholipids are membrane components in E. coli. The major phospholipids of E. coli are phosphatidylethanolamine, phosphatidylglycerol, and cardiolipin. All phospholipids contain sn-glycerol-3-phosphate esterified with fatty acids at the sn-1 and sn-2 positions. The reaction starts from a glycerone phosphate (dihydroxyacetone phosphate) produced in glycolysis. The glycerone phosphate is transformed into an sn-glycerol 3-phosphate (glycerol 3 phosphate) by NADPH-driven glycerol-3-phosphate dehydrogenase. sn-Glycerol 3-phosphate is transformed to a 1-acyl-sn-glycerol 3-phosphate (lysophosphatidic acid). This can be achieved by an sn-glycerol-3-phosphate acyltransferase that interacts either with a long-chain acyl-CoA or with an acyl-[acp]. The 1-acyl-sn-glycerol 3-phosphate is transformed into a 1,2-diacyl-sn-glycerol 3-phosphate (phosphatidic acid) through a 1-acylglycerol-3-phosphate O-acyltransferase. This compound is then converted into a CPD-diacylglycerol through a CTP phosphatidate cytididyltransferase. CPD-diacylglycerol can be transformed either into an L-1-phosphatidylserine or an L-1-phosphatidylglycerol-phosphate through a phosphatidylserine synthase or a phosphatidylglycerophosphate synthase, respectively. The L-1-phosphatidylserine transforms into L-1-phosphatidylethanolamine through a phosphatidylserine decarboxylase. On the other hand, L-1-phosphatidylglycerol-phosphate gets transformed into an L-1-phosphatidyl-glycerol through a phosphatidylglycerophosphatase. These 2 products combine to produce a cardiolipin and an ethanolamine. The L-1 phosphatidyl-glycerol can also interact with cardiolipin synthase resulting in a glycerol and a cardiolipin.

Pathway: Phospholipid Biosynthesis CL(10:0/18:1(9Z)/10:0/18:1(9Z)) (SMP0560936)